One subsystem of blankName (saracardoso/Metabolic_Models), a genome-scale metabolic model of Homo sapiens: 27 reactions and 21 genes.

1. MAR01440, EC 1.1.1.34
   2 H+ + HMG-CoA + 2 NADPH → (R)-mevalonate + CoA + 2 NADP+  (cytosol)
   Genes: HMGCR
   Evidence: PMID 10698924, 11108725, 12454262, 3745272, 3883347

2. MAR01445, EC 2.7.1.36
   (R)-mevalonate + ATP → (R)-5-phosphomevalonate + ADP + H+  (cytosol)
   Genes: MVK
   Evidence: PMID 1377680, 14730012, 11108725, 11111075, 12121718, 14730012, 17180682, 7904598

3. MAR01448, EC 2.7.4.2
   (R)-5-diphosphomevalonate + ADP ⇌ (R)-5-phosphomevalonate + ATP  (cytosol)
   Genes: PMVK
   Evidence: PMID 16519518, 14729858, 10191291, 11108725, 12121718, 14729858, 17180682, 8663599

4. MAR01454, EC 5.3.3.2
   isopentenyl-pPP → dimethylallyl-PP  (cytosol)
   Genes: IDI1 or IDI2
   Evidence: PMID 8806705, 11108725, 12121718, 17180682, 8806705

5. MAR01465, EC 2.5.1.21
   PPi + presqualene-PP ⇌ 2 farnesyl-PP  (cytosol)
   Genes: FDFT1
   Evidence: PMID 10896663, 11108725, 1527001, 17180682, 7864626, 8509416

6. MAR01467, EC 2.5.1.21
   H+ + NADPH + presqualene-PP → NADP+ + PPi + squalene  (cytosol)
   Genes: FDFT1
   Evidence: PMID 10896663, 10449533, 1527001, 7864626, 8509416

7. MAR01470, EC 1.14.13.132
   H+ + NADPH + O2 + squalene → H2O + NADP+ + squalene 2,3-oxide  (cytosol)
   Genes: SQLE
   Evidence: PMID 10666321, 10484604, 10666321, 11108725, 7946524, 8993542

8. MAR01473, EC 5.4.99.7
   squalene 2,3-oxide → lanosterol  (cytosol)
   Genes: LSS
   Evidence: PMID 8593458, 5918048, 10484604, 11108725, 7639730, 7946524, 8993542

9. MAR01477, EC 1.14.13.70
   H+ + lanosterol + NADPH + O2 → 4,4-dimethyl-14alpha-hydroxymethyl-5alpha-cholesta-8,24-dien-3beta-ol + H2O + NADP+  (cytosol)
   Genes: CYP51A1

10. MAR01478, EC 1.14.13.70
   4,4-dimethyl-14alpha-hydroxymethyl-5alpha-cholesta-8,24-dien-3beta-ol + H+ + NADPH + O2 → 4,4-dimethyl-14alpha-formyl-5alpha-cholesta-8,24-dien-3beta-ol + 2 H2O + NADP+  (cytosol)
   Genes: CYP51A1

11. MAR01479, EC 1.14.13.70
   4,4-dimethyl-14alpha-formyl-5alpha-cholesta-8,24-dien-3beta-ol + NADPH + O2 → 4,4-dimethyl-5alpha-cholesta-8,14,24-trien-3beta-ol + formate + H2O + NADP+  (cytosol)
   Genes: CYP51A1
   Evidence: PMID 11111101

12. MAR01484, EC 1.3.1.70
   4,4-dimethyl-5alpha-cholesta-8,14,24-trien-3beta-ol + H+ + NADPH → 14-demethyllanosterol + NADP+  (cytosol)
   Genes: LBR or TM7SF2
   Evidence: PMID 16784888, 11969204, 7946524

13. MAR01490, EC 1.14.13.72
   14-demethyllanosterol + H+ + NADPH + O2 → 4alpha-hydroxymethyl-4beta-methyl-5alpha-cholesta-8,24-dien-3beta-ol + H2O + NADP+  (cytosol)
   Genes: MSMO1 or FAXDC2

14. MAR01493, EC 1.14.13.72
   4alpha-hydroxymethyl-4beta-methyl-5alpha-cholesta-8,24-dien-3beta-ol + H+ + NADPH + O2 → 4alpha-formyl-4beta-methyl-5alpha-cholesta-8,24-dien-3beta-ol + 2 H2O + NADP+  (cytosol)
   Genes: MSMO1 or FAXDC2

15. MAR01494, EC 1.14.13.72
   4alpha-formyl-4beta-methyl-5alpha-cholesta-8,24-dien-3beta-ol + H+ + NADPH + O2 → 4alpha-carboxy-4beta-methyl-5alpha-cholesta-8,24-dien-3beta-ol + H2O + NADP+  (cytosol)
   Genes: MSMO1 or FAXDC2

16. MAR01495, EC 1.1.1.170
   4alpha-carboxy-4beta-methyl-5alpha-cholesta-8,24-dien-3beta-ol + NADP+ → 3-keto-4-methylzymosterol + CO2 + H+ + NADPH  (cytosol)
   Genes: NSDHL or MAGEA2B or MAGEA2
   Evidence: PMID 10369263, 11969204, 12837764, 14506130, 7946524 Closed in the default model.

17. MAR01500, EC 1.1.1.270
   3-keto-4-methylzymosterol + 3 H+ + NADP+ ⇌ 4alpha-methylzymosterol + NADPH  (cytosol)
   Genes: HSD17B7
   Evidence: PMID 11969204, 10544267, 12732193, 12829805

18. MAR01502, EC 1.14.13.72
   4alpha-methylzymosterol + H+ + NADPH + O2 → 4alpha-hydroxymethyl-5alpha-cholesta-8,24-dien-3beta-ol + H2O + NADP+  (cytosol)
   Genes: MSMO1 or FAXDC2

19. MAR01503, EC 1.14.13.72
   4alpha-hydroxymethyl-5alpha-cholesta-8,24-dien-3beta-ol + H+ + NADPH + O2 → 4alpha-formyl-5alpha-cholesta-8,24-dien-3beta-ol + 2 H2O + NADP+  (cytosol)
   Genes: MSMO1 or FAXDC2

20. MAR01504, EC 1.14.13.72
   4alpha-formyl-5alpha-cholesta-8,24-dien-3beta-ol + H+ + NADPH + O2 → 4alpha-carboxy-5alpha-cholesta-8,24-dien-3beta-ol + H2O + NADP+  (cytosol)
   Genes: MSMO1 or FAXDC2

21. MAR01505, EC 1.1.1.170
   4alpha-carboxy-5alpha-cholesta-8,24-dien-3beta-ol + NADP+ → 5alpha-cholesta-8,24-dien-3-one + CO2 + H+ + NADPH  (cytosol)
   Genes: NSDHL
   Evidence: PMID 14506130

22. MAR01509, EC 1.1.1.270
   5alpha-cholesta-8,24-dien-3-one + H+ + NADPH → NADP+ + zymosterol  (cytosol)
   Genes: HSD17B7
   Evidence: PMID 11969204

23. MAR01512, EC 5.3.3.5
   zymosterol → 5alpha-cholesta-7,24-dien-3beta-ol  (cytosol)
   Genes: EBP
   Evidence: PMID 10391218, 10391219, 12133002, 2422166, 7946524

24. MAR01516, EC 1.14.21.6
   5alpha-cholesta-7,24-dien-3beta-ol + H+ + NADPH + O2 → 7-dehydrodesmosterol + 2 H2O + NADP+  (cytosol)
   Genes: SC5D
   Evidence: PMID 12189593, 12812989, 11969204

25. MAR01519, EC 1.3.1.21
   7-dehydrodesmosterol + H+ + NADPH → desmosterol + NADP+  (cytosol)
   Genes: DHCR7
   Evidence: PMID 9465114, 15670717, 9465114, 11111101

26. MAR01526, EC 1.3.1.72
   desmosterol + H+ + NADPH → cholesterol + NADP+  (cytosol)
   Genes: DHCR24
   Evidence: PMID 11519011, 15670717, 7946524, 9465114

27. MAR01496, EC 1.1.1.170
   4alpha-carboxy-4beta-methyl-5alpha-cholesta-8,24-dien-3beta-ol + NAD+ → 3-keto-4-methylzymosterol + CO2 + H+ + NADH  (cytosol)
   Genes: NSDHL
   Evidence: PMID 14506130, 10369263, 11969204, 12837764, 14506130, 7946524

Subsystem: Cholesterol biosynthesis 1 (Bloch pathway)